KBase model GCF_001610975.1: Glycerophospholipid metabolism
Organism: Sphingopyxis terrae subsp. terrae NBRC 15098
91 reactions and 19 genes.
The model file names no subsystems; reactions are grouped by the subsystem or pathway that their identifiers have in BiGG, VMH, KEGG or MetaCyc, so a group may be only a fragment of its pathway.

- H2O + 1-Acyl-sn-glycero-3-phosphoethanolamine hexadec-9-enoyl <-> H+ + Glycerophosphoethanolamine + hexadecenoate in the cytosol. Lysophospholipase L1 (2-acylglycerophosphoethanolamine, n-C16:1) (periplasm) (EC 3.1.1.5), encoded by AOA14_RS03455 and AOA14_RS13325.
- H2O + 2-Acyl-sn-glycero-3-phosphoethanolamine dodecanoyl <-> H+ + Glycerophosphoethanolamine + ddca in the cytosol. Lysophospholipase L2 (2-acylglycerophosphoethanolamine, n-C12:0) (EC 3.1.1.5), encoded by AOA14_RS03455 and AOA14_RS13325.
- H2O + L-2-Lysophosphatidylethanolamine <-> H+ + Glycerophosphoethanolamine + octadecenoate in the cytosol. Lysophospholipase L1 (2-acylglycerophosphoethanolamine, n-C18:1) (periplasm) (EC 3.1.1.5), encoded by AOA14_RS03455 and AOA14_RS13325.
- H2O + 2-Acyl-sn-glycero-3-phosphoethanolamine (n-C16:0) <-> H+ + Palmitate + Glycerophosphoethanolamine in the cytosol. Lysophospholipase L2 (2-acylglycerophosphoethanolamine, n-C16:0) (EC 3.1.1.5), encoded by AOA14_RS03455 and AOA14_RS13325.
- H2O + 1-hexadecanoyl-sn-glycerol 3-phosphate <-> 2 H+ + Glycerol-3-phosphate + Palmitate in the cytosol. Lysophospholipase L1 (2-acylglycerophosphotidate, n-C16:0) (periplasm) (EC 3.1.1.5), encoded by AOA14_RS03455 and AOA14_RS13325.
- H2O + 2-dodecanoyl-sn-glycerol 3-phosphate <-> 2 H+ + Glycerol-3-phosphate + ddca in the cytosol. Lysophospholipase L2 (2-acylglycerophosphotidate, n-C12:0) (EC 3.1.1.5), encoded by AOA14_RS03455 and AOA14_RS13325.
- H2O + 1-dodecanoyl-sn-glycerol 3-phosphate <-> H+ + Glycerol-3-phosphate + ddca in the cytosol. Lysophospholipase L1 (2-acylglycerophosphotidate, n-C12:0) (periplasm) (EC 3.1.1.5), encoded by AOA14_RS03455 and AOA14_RS13325.
- H2O + 2-octadec-11-enoyl-sn-glycerol 3-phosphate <-> 2 H+ + Glycerol-3-phosphate + octadecenoate in the cytosol. Lysophospholipase L2 (2-acylglycerophosphotidate, n-C18:1) (EC 3.1.1.5), encoded by AOA14_RS03455 and AOA14_RS13325.
- H2O + 1-octadec-11-enoyl-sn-glycerol 3-phosphate <-> 2 H+ + Glycerol-3-phosphate + octadecenoate in the cytosol. Lysophospholipase L1 (2-acylglycerophosphotidate, n-C18:1) (periplasm) (EC 3.1.1.5), encoded by AOA14_RS03455 and AOA14_RS13325.
- NADP + Glycerol-3-phosphate <-> NADPH + H+ + Glycerone-phosphate in the cytosol. sn-Glycerol-3-phosphate:NADP+ 2-oxidoreductase (EC 1.1.1.94), encoded by AOA14_RS03445 and AOA14_RS07600.
- NAD + Glycerol-3-phosphate <-> NADH + H+ + Glycerone-phosphate in the cytosol. sn-Glycerol-3-phosphate:NAD+ 2-oxidoreductase (EC 1.1.1.8, 1.1.1.94), encoded by AOA14_RS03445 and AOA14_RS07600.
- FAD + H+ + Glycerol-3-phosphate <-> Glycerone-phosphate + FADH2 in the cytosol. sn-Glycerol-3-phosphate:(acceptor) 2-oxidoreductase (EC 1.1.5.3, 1.1.99.5), encoded by AOA14_RS03495.
- H+ + Glycerol-3-phosphate + Octadecanoyl-ACP -> ACP + 1-octadecanoyl-sn-glycerol 3-phosphate in the cytosol. glycerol-3-phosphate acyltransferase (C18:0) (EC 2.3.1.15), encoded by AOA14_RS03470 or (AOA14_RS16635 and AOA14_RS17585).
- H2O + 1-octadecanoyl-sn-glycerol 3-phosphate <-> H+ + Glycerol-3-phosphate + ocdca in the cytosol. Lysophospholipase L1 (2-acylglycerophosphotidate, n-C18:0) (periplasm) (EC 3.1.1.5), encoded by AOA14_RS03455 and AOA14_RS13325.
- Glycerol-3-phosphate + CDP-1,2-dihexadecanoylglycerol <-> CMP + Phosphatidylglycerophosphate dihexadecanoyl in the cytosol. Phosphatidylglycerol synthase (n-C16:0) (EC 2.7.8.5), encoded by AOA14_RS17280.
- Glycerol-3-phosphate + CDP-1,2-dioctadec-11-enoylglycerol <-> CMP + Phosphatidylglycerophosphate dioctadec-11-enoyl in the cytosol. Phosphatidylglycerol synthase (n-C18:1) (EC 2.7.8.5), encoded by AOA14_RS17280.
- H2O + 2-octadecanoyl-sn-glycerol 3-phosphate <-> 2 H+ + Glycerol-3-phosphate + ocdca in the cytosol. Lysophospholipase L2 (2-acylglycerophosphotidate, n-C18:0) (EC 3.1.1.5), encoded by AOA14_RS03455 and AOA14_RS13325.
- H2O + 2-hexadec-9-enoyl-sn-glycerol 3-phosphate <-> 2 H+ + Glycerol-3-phosphate + hexadecenoate in the cytosol. Lysophospholipase L2 (2-acylglycerophosphotidate, n-C16:1) (EC 3.1.1.5), encoded by AOA14_RS03455 and AOA14_RS13325.
- Glycerol-3-phosphate + Dodecanoyl-ACP -> ACP + 1-dodecanoyl-sn-glycerol 3-phosphate in the cytosol. glycerol-3-phosphate acyltransferase (C12:0) (EC 2.3.1.15), encoded by AOA14_RS03470 or (AOA14_RS16635 and AOA14_RS17585).
- H+ + Dodecanoyl-ACP + 1-dodecanoyl-sn-glycerol 3-phosphate -> ACP + 1,2-didodecanoyl-sn-glycerol 3-phosphate in the cytosol. 1-tetradecanoyl-sn-glycerol 3-phosphate O-acyltransferase (n-C12:0) (EC 2.3.1.51), encoded by AOA14_RS01470 and AOA14_RS03475 and AOA14_RS07530 and AOA14_RS17285.
- CTP + 1,2-didodecanoyl-sn-glycerol 3-phosphate <-> PPi + H+ + CDP-1,2-didodecanoylglycerol in the cytosol. CDP-diacylglycerol synthetase (n-C12:0) (EC 2.7.7.41), encoded by AOA14_RS02105.
- L-Serine + CDP-1,2-didodecanoylglycerol -> CMP + 2 H+ + phosphatidylserine didodecanoyl in the cytosol. Phosphatidylserine syntase (n-C12:0) (EC 2.7.8.8), encoded by AOA14_RS02140.
- 2 H+ + phosphatidylserine didodecanoyl <-> CO2 + phosphatidylethanolamine didodecanoyl in the cytosol. Phosphatidylserine decarboxylase (n-C12:0) (EC 4.1.1.65), encoded by AOA14_RS02145 and AOA14_RS16065.
- Glycerol-3-phosphate + CDP-1,2-didodecanoylglycerol <-> CMP + Phosphatidylglycerophosphate didodecanoyl in the cytosol. Phosphatidylglycerol synthase (n-C12:0) (EC 2.7.8.5), encoded by AOA14_RS17280.
- Glycerol-3-phosphate + CDP-1,2-dioctadecanoylglycerol <-> CMP + Phosphatidylglycerophosphate dioctadecanoyl in the cytosol. Phosphatidylglycerol synthase (n-C18:0) (EC 2.7.8.5), encoded by AOA14_RS17280.
- H2O + Phosphatidylglycerophosphate dioctadecanoyl -> Phosphate + H+ + Phosphatidylglycerol dioctadecanoyl in the cytosol. phosphatidylglycerol phosphate phosphatase (n-C18:0) (EC 3.1.3.27), no gene assigned.
- H2O + 2-hexadecanoyl-sn-glycerol 3-phosphate <-> 2 H+ + Glycerol-3-phosphate + Palmitate in the cytosol. Lysophospholipase L2 (2-acylglycerophosphotidate, n-C16:0) (EC 3.1.1.5), encoded by AOA14_RS03455 and AOA14_RS13325.
- Glycerol-3-phosphate + Myristoyl-ACP -> ACP + 1-tetradecanoyl-sn-glycerol 3-phosphate in the cytosol. glycerol-3-phosphate acyltransferase (C14:0) (EC 2.3.1.15), encoded by AOA14_RS03470 or (AOA14_RS16635 and AOA14_RS17585).
- H+ + Myristoyl-ACP + 1-tetradecanoyl-sn-glycerol 3-phosphate -> ACP + 1,2-ditetradecanoyl-sn-glycerol 3-phosphate in the cytosol. 1-tetradecanoyl-sn-glycerol 3-phosphate O-acyltransferase (n-C14:0) (EC 2.3.1.51), encoded by AOA14_RS01470 and AOA14_RS03475 and AOA14_RS07530 and AOA14_RS17285.
- CTP + 1,2-ditetradecanoyl-sn-glycerol 3-phosphate <-> PPi + H+ + CDP-1,2-ditetradecanoylglycerol in the cytosol. CDP-diacylglycerol synthetase (n-C14:0) (EC 2.7.7.41), encoded by AOA14_RS02105.
- L-Serine + CDP-1,2-ditetradecanoylglycerol -> CMP + 2 H+ + phosphatidylserine ditetradecanoyl in the cytosol. Phosphatidylserine syntase (n-C14:0) (EC 2.7.8.8), encoded by AOA14_RS02140.
- 2 H+ + phosphatidylserine ditetradecanoyl <-> CO2 + phosphatidylethanolamine ditetradecanoyl in the cytosol. Phosphatidylserine decarboxylase (n-C14:0) (EC 4.1.1.65), encoded by AOA14_RS02145 and AOA14_RS16065.
- Glycerol-3-phosphate + CDP-1,2-ditetradecanoylglycerol <-> CMP + Phosphatidylglycerophosphate ditetradecanoyl in the cytosol. Phosphatidylglycerol synthase (n-C14:0) (EC 2.7.8.5), encoded by AOA14_RS17280.
- H2O + 1-tetradecanoyl-sn-glycerol 3-phosphate <-> H+ + Glycerol-3-phosphate + Myristic acid in the cytosol. Lysophospholipase L1 (2-acylglycerophosphotidate, n-C14:0) (periplasm) (EC 3.1.1.5), encoded by AOA14_RS03455 and AOA14_RS13325.
- 2 H+ + Glycerol-3-phosphate + Octadecenoyl-ACP -> ACP + 1-octadec-11-enoyl-sn-glycerol 3-phosphate in the cytosol. glycerol-3-phosphate acyltransferase (C18:1) (EC 2.3.1.15), encoded by AOA14_RS03470 or (AOA14_RS16635 and AOA14_RS17585).
- H+ + Octadecenoyl-ACP + 1-octadec-11-enoyl-sn-glycerol 3-phosphate -> ACP + 1,2-dioctadec-11-enoyl-sn-glycerol 3-phosphate in the cytosol. 1-octadec-7-enoyl-sn-glycerol 3-phosphate O-acyltransferase (n-C18:1) (EC 2.3.1.51), encoded by AOA14_RS01470 and AOA14_RS17285 and AOA14_RS07530 and AOA14_RS03475.
- CTP + 1,2-dioctadec-11-enoyl-sn-glycerol 3-phosphate <-> PPi + H+ + CDP-1,2-dioctadec-11-enoylglycerol in the cytosol. CDP-diacylglycerol synthetase (n-C18:1) (EC 2.7.7.41), encoded by AOA14_RS02105.
- L-Serine + CDP-1,2-dioctadec-11-enoylglycerol -> CMP + 2 H+ + phosphatidylserine dioctadec-11-enoyl in the cytosol. Phosphatidylserine syntase (n-C18:1) (EC 2.7.8.8), encoded by AOA14_RS02140.
- 2 H+ + phosphatidylserine dioctadec-11-enoyl <-> CO2 + phosphatidylethanolamine dioctadec-11-enoyl in the cytosol. Phosphatidylserine decarboxylase (n-C18:1) (EC 4.1.1.65), encoded by AOA14_RS02145 and AOA14_RS16065.
- Glycerol-3-phosphate + CDP-1,2-ditetradec-7-enoylglycerol <-> CMP + Phosphatidylglycerophosphate ditetradec-7-enoyl in the cytosol. Phosphatidylglycerol synthase (n-C14:1) (EC 2.7.8.5), encoded by AOA14_RS17280.
- H2O + 2-tetradecanoyl-sn-glycerol 3-phosphate <-> 2 H+ + Glycerol-3-phosphate + Myristic acid in the cytosol. Lysophospholipase L2 (2-acylglycerophosphotidate, n-C14:0) (EC 3.1.1.5), encoded by AOA14_RS03455 and AOA14_RS13325.
- 2 H+ + Glycerol-3-phosphate + Tetradecenoyl-ACP -> ACP + 1-tetradec-7-enoyl-sn-glycerol 3-phosphate in the cytosol. glycerol-3-phosphate acyltransferase (C14:1) (EC 2.3.1.15), encoded by AOA14_RS03470 or (AOA14_RS16635 and AOA14_RS17585).
- H2O + 1-tetradec-7-enoyl-sn-glycerol 3-phosphate -> 2 H+ + Glycerol-3-phosphate + tetradecenoate in the cytosol. Lysophospholipase L1 (2-acylglycerophosphotidate, n-C14:1) (periplasm) (EC 3.1.1.5), encoded by AOA14_RS03455 and AOA14_RS13325.
- 2 H+ + Glycerol-3-phosphate + Hexadecenoyl-ACP -> ACP + 1-hexadec-9-enoyl-sn-glycerol 3-phosphate in the cytosol. glycerol-3-phosphate acyltransferase (C16:1) (EC 2.3.1.15), encoded by AOA14_RS03470 or (AOA14_RS16635 and AOA14_RS17585).
- H+ + Hexadecenoyl-ACP + 1-hexadec-9-enoyl-sn-glycerol 3-phosphate -> ACP + 1,2-dihexadec-9-enoyl-sn-glycerol 3-phosphate in the cytosol. 1-hexadec-7-enoyl-sn-glycerol 3-phosphate O-acyltransferase (n-C16:1) (EC 2.3.1.51), encoded by AOA14_RS01470 and AOA14_RS17285 and AOA14_RS07530 and AOA14_RS03475.
- CTP + 1,2-dihexadec-9-enoyl-sn-glycerol 3-phosphate <-> PPi + H+ + CDP-1,2-dihexadec-9-enoylglycerol in the cytosol. CDP-diacylglycerol synthetase (n-C16:1) (EC 2.7.7.41), encoded by AOA14_RS02105.
- L-Serine + CDP-1,2-dihexadec-9-enoylglycerol -> CMP + 2 H+ + phosphatidylserine dihexadec-9-enoyl in the cytosol. Phosphatidylserine syntase (n-C16:1) (EC 2.7.8.8), encoded by AOA14_RS02140.
- 2 H+ + phosphatidylserine dihexadec-9-enoyl <-> CO2 + phosphatidylethanolamine dihexadec-9enoyl in the cytosol. Phosphatidylserine decarboxylase (n-C16:1) (EC 4.1.1.65), encoded by AOA14_RS02145 and AOA14_RS16065.
- Glycerol-3-phosphate + CDP-1,2-dihexadec-9-enoylglycerol <-> CMP + Phosphatidylglycerophosphate dihexadec-9-enoyl in the cytosol. Phosphatidylglycerol synthase (n-C16:1) (EC 2.7.8.5), encoded by AOA14_RS17280.
- H2O + 1-hexadec-9-enoyl-sn-glycerol 3-phosphate <-> 2 H+ + Glycerol-3-phosphate + hexadecenoate in the cytosol. Lysophospholipase L1 (2-acylglycerophosphotidate, n-C16:1) (periplasm) (EC 3.1.1.5), encoded by AOA14_RS03455 and AOA14_RS13325.
- 2 H+ + Glycerol-3-phosphate + Palmitoyl-ACP -> ACP + 1-hexadecanoyl-sn-glycerol 3-phosphate in the cytosol. glycerol-3-phosphate acyltransferase (C16:0) (EC 2.3.1.15), encoded by AOA14_RS03470 or (AOA14_RS16635 and AOA14_RS17585).
- H+ + Palmitoyl-ACP + 1-hexadecanoyl-sn-glycerol 3-phosphate -> ACP + 1,2-dihexadecanoyl-sn-glycerol 3-phosphate in the cytosol. 1-hexadecanoyl-sn-glycerol 3-phosphate O-acyltransferase (n-C16:0) (EC 2.3.1.51), encoded by AOA14_RS01470 and AOA14_RS03475 and AOA14_RS07530 and AOA14_RS17285.
- CTP + 1,2-dihexadecanoyl-sn-glycerol 3-phosphate <-> PPi + H+ + CDP-1,2-dihexadecanoylglycerol in the cytosol. CDP-diacylglycerol synthetase (n-C16:0) (EC 2.7.7.41), encoded by AOA14_RS02105.
- L-Serine + CDP-1,2-dihexadecanoylglycerol -> CMP + 2 H+ + phosphatidylserine dihexadecanoyl in the cytosol. Phosphatidylserine syntase (n-C16:0) (EC 2.7.8.8), encoded by AOA14_RS02140.
- 2 H+ + phosphatidylserine dihexadecanoyl <-> CO2 + phosphatidylethanolamine dihexadecanoyl in the cytosol. Phosphatidylserine decarboxylase (n-C16:0) (EC 4.1.1.65), encoded by AOA14_RS02145 and AOA14_RS16065.
- H2O + 1-Acyl-sn-glycero-3-phosphoglycerol hexadec-9-enoyl <-> H+ + Glycerophosphoglycerol + hexadecenoate in the cytosol. Lysophospholipase L1 (2-acylglycerophosphoglycerol, n-C16:1) (periplasm) (EC 3.1.1.5), encoded by AOA14_RS03455 and AOA14_RS13325.
- H2O + Glycerophosphoglycerol -> H+ + Glycerol-3-phosphate + Glycerol in the cytosol. Glycerophosphodiester phosphodiesterase (Glycerophosphoglycerol) (EC 3.1.4.46), encoded by AOA14_RS02900 and AOA14_RS10525.
- H2O + 2-Acyl-sn-glycero-3-phosphoglycerol dodecanoyl <-> H+ + ddca + Glycerophosphoglycerol in the cytosol. Lysophospholipase L2 (2-acylglycerophosphoglycerol, n-C12:0) (EC 3.1.1.5), encoded by AOA14_RS03455 and AOA14_RS13325.
- H2O + 1-Acyl-sn-glycero-3-phosphoethanolamine dodecanoyl <-> H+ + Glycerophosphoethanolamine + ddca in the cytosol. Lysophospholipase L1 (2-acylglycerophosphoethanolamine, n-C12:0) (periplasm) (EC 3.1.1.5), encoded by AOA14_RS03455 and AOA14_RS13325.
- H2O + 2-Acyl-sn-glycero-3-phosphoethanolamine octadec-11-enoyl <-> H+ + Glycerophosphoethanolamine + octadecenoate in the cytosol. Lysophospholipase L2 (2-acylglycerophosphoethanolamine, n-C18:1) (EC 3.1.1.5), encoded by AOA14_RS03455 and AOA14_RS13325.
- H2O + 2-Acyl-sn-glycero-3-phosphoethanolamine tetradecanoyl <-> H+ + Glycerophosphoethanolamine + Myristic acid in the cytosol. Lysophospholipase L2 (2-acylglycerophosphoethanolamine, n-C14:0) (EC 3.1.1.5), encoded by AOA14_RS03455 and AOA14_RS13325.
- H2O + 2-Acyl-sn-glycero-3-phosphoethanolamine (n-C18:0) <-> H+ + Glycerophosphoethanolamine + ocdca in the cytosol. Lysophospholipase L2 (2-acylglycerophosphoethanolamine, n-C18:0) (EC 3.1.1.5), encoded by AOA14_RS03455 and AOA14_RS13325.
- H2O + 1-Acyl-sn-glycero-3-phosphoethanolamine tetradecanoyl <-> H+ + Glycerophosphoethanolamine + Myristic acid in the cytosol. Lysophospholipase L1 (2-acylglycerophosphoethanolamine, n-C14:0) (periplasm) (EC 3.1.1.5), encoded by AOA14_RS03455 and AOA14_RS13325.
- H2O + Glycerophosphoethanolamine -> H+ + Glycerol-3-phosphate + Aminoethanol in the cytosol. sn-Glycero-3-phosphoethanolamine glycerophosphohydrolase (EC 3.1.4.2, 3.1.4.46), encoded by AOA14_RS02900 and AOA14_RS10525.
- H2O + 1-Acyl-sn-glycero-3-phosphoethanolamine hexadecanoyl <-> H+ + Palmitate + Glycerophosphoethanolamine in the cytosol. Lysophospholipase L1 (2-acylglycerophosphoethanolamine, n-C16:0) (periplasm) (EC 3.1.1.5), encoded by AOA14_RS03455 and AOA14_RS13325.
- H2O + 1-Acyl-sn-glycero-3-phosphoglycerol hexadecanoyl <-> H+ + Palmitate + Glycerophosphoglycerol in the cytosol. Lysophospholipase L1 (2-acylglycerophosphoglycerol, n-C16:0) (periplasm) (EC 3.1.1.5), encoded by AOA14_RS03455 and AOA14_RS13325.
- H2O + 2-Acyl-sn-glycero-3-phosphoglycerol hexadecanoyl <-> H+ + Palmitate + Glycerophosphoglycerol in the cytosol. Lysophospholipase L2 (2-acylglycerophosphoglycerol, n-C16:0) (EC 3.1.1.5), encoded by AOA14_RS03455 and AOA14_RS13325.
- H2O + 1-Acyl-sn-glycero-3-phosphoglycerol octadecanoyl <-> H+ + ocdca + Glycerophosphoglycerol in the cytosol. Lysophospholipase L1 (2-acylglycerophosphoglycerol, n-C18:0) (periplasm) (EC 3.1.1.5), encoded by AOA14_RS03455 and AOA14_RS13325.
- H2O + 2-Acyl-sn-glycero-3-phosphoglycerol octadecanoyl <-> H+ + ocdca + Glycerophosphoglycerol in the cytosol. Lysophospholipase L2 (2-acylglycerophosphoglycerol, n-C18:0) (EC 3.1.1.5), encoded by AOA14_RS03455 and AOA14_RS13325.
- H2O + 1-Acyl-sn-glycero-3-phosphoglycerol tetradec-7-enoyl <-> H+ + Glycerophosphoglycerol + tetradecenoate in the cytosol. Lysophospholipase L1 (2-acylglycerophosphoglycerol, n-C14:1) (periplasm) (EC 3.1.1.5), encoded by AOA14_RS03455 and AOA14_RS13325.
- H2O + 2-Acyl-sn-glycero-3-phosphoglycerol tetradecanoyl <-> H+ + Glycerophosphoglycerol + Myristic acid in the cytosol. Lysophospholipase L2 (2-acylglycerophosphoglycerol, n-C14:0) (EC 3.1.1.5), encoded by AOA14_RS03455 and AOA14_RS13325.
- H2O + 2-Acyl-sn-glycero-3-phosphoglycerol octadec-11-enoyl <-> H+ + Glycerophosphoglycerol + octadecenoate in the cytosol. Lysophospholipase L2 (2-acylglycerophosphoglycerol, n-C18:1) (EC 3.1.1.5), encoded by AOA14_RS03455 and AOA14_RS13325.
- H2O + 1-Acyl-sn-glycero-3-phosphoglycerol dodecanoyl <-> H+ + ddca + Glycerophosphoglycerol in the cytosol. Lysophospholipase L1 (2-acylglycerophosphoglycerol, n-C12:0) (periplasm) (EC 3.1.1.5), encoded by AOA14_RS03455 and AOA14_RS13325.
- H2O + 1-Acyl-sn-glycero-3-phosphoglycerol tetradecanoyl <-> H+ + Glycerophosphoglycerol + Myristic acid in the cytosol. Lysophospholipase L1 (2-acylglycerophosphoglycerol, n-C14:0) (periplasm) (EC 3.1.1.5), encoded by AOA14_RS03455 and AOA14_RS13325.
- H2O + 1-Acyl-sn-glycero-3-phosphoglycerol octadec-11-enoyl <-> H+ + Glycerophosphoglycerol + octadecenoate in the cytosol. Lysophospholipase L1 (2-acylglycerophosphoglycerol, n-C18:1) (periplasm) (EC 3.1.1.5), encoded by AOA14_RS03455 and AOA14_RS13325.
- H2O + 2-Acyl-sn-glycero-3-phosphoglycerol hexadec-9-enoyl <-> H+ + Glycerophosphoglycerol + hexadecenoate in the cytosol. Lysophospholipase L2 (2-acylglycerophosphoglycerol, n-C16:1) (EC 3.1.1.5), encoded by AOA14_RS03455 and AOA14_RS13325.
- H2O + 2-Acyl-sn-glycero-3-phosphoethanolamine hexadec-9-enoyl <-> H+ + Glycerophosphoethanolamine + hexadecenoate in the cytosol. Lysophospholipase L2 (2-acylglycerophosphoethanolamine, n-C16:1) (EC 3.1.1.5), encoded by AOA14_RS03455 and AOA14_RS13325.
- H2O + 1-Acyl-sn-glycero-3-phosphoethanolamine tetradec-7-enoyl <-> H+ + Glycerophosphoethanolamine + tetradecenoate in the cytosol. Lysophospholipase L1 (2-acylglycerophosphoethanolamine, n-C14:1) (periplasm) (EC 3.1.1.5), encoded by AOA14_RS03455 and AOA14_RS13325.
- H+ + Tetradecenoyl-ACP + 1-tetradec-7-enoyl-sn-glycerol 3-phosphate -> ACP + 1,2-ditetradec-7-enoyl-sn-glycerol 3-phosphate in the cytosol. 1-tetradec-7-enoyl-sn-glycerol 3-phosphate O-acyltransferase (n-C14:1) (EC 2.3.1.51), encoded by AOA14_RS01470 and AOA14_RS03475 and AOA14_RS07530 and AOA14_RS17285.
- CTP + 1,2-ditetradec-7-enoyl-sn-glycerol 3-phosphate <-> PPi + H+ + CDP-1,2-ditetradec-7-enoylglycerol in the cytosol. CDP-diacylglycerol synthetase (n-C14:1) (EC 2.7.7.41), encoded by AOA14_RS02105.
- L-Serine + CDP-1,2-ditetradec-7-enoylglycerol -> CMP + 2 H+ + phosphatidylserine ditetradec-7-enoyl in the cytosol. Phosphatidylserine syntase (n-C14:1) (EC 2.7.8.8), encoded by AOA14_RS02140.
- 2 H+ + phosphatidylserine ditetradec-7-enoyl <-> CO2 + phosphatidylethanolamine ditetradec-7-enoyl in the cytosol. Phosphatidylserine decarboxylase (n-C14:1) (EC 4.1.1.65), encoded by AOA14_RS02145 and AOA14_RS16065.
- 2 H+ + Octadecanoyl-ACP + 1-octadecanoyl-sn-glycerol 3-phosphate -> ACP + 1,2-dioctadecanoyl-sn-glycerol 3-phosphate in the cytosol. 1-octadecanoyl-sn-glycerol 3-phosphate O-acyltransferase (n-C18:0) (EC 2.3.1.51), encoded by AOA14_RS01470 and AOA14_RS03475 and AOA14_RS07530 and AOA14_RS17285.
- CTP + 1,2-dioctadecanoyl-sn-glycerol 3-phosphate <-> PPi + H+ + CDP-1,2-dioctadecanoylglycerol in the cytosol. CDP-diacylglycerol synthetase (n-C18:0) (EC 2.7.7.41), encoded by AOA14_RS02105.
- L-Serine + CDP-1,2-dioctadecanoylglycerol -> CMP + 2 H+ + phosphatidylserine dioctadecanoyl in the cytosol. Phosphatidylserine syntase (n-C18:0) (EC 2.7.8.8), encoded by AOA14_RS02140.
- 2 H+ + phosphatidylserine dioctadecanoyl <-> CO2 + phosphatidylethanolamine dioctadecanoyl in the cytosol. Phosphatidylserine decarboxylase (n-C18:0) (EC 4.1.1.65), encoded by AOA14_RS02145 and AOA14_RS16065.
- H2O + Glycerophosphocholine -> H+ + Glycerol-3-phosphate + Choline in the cytosol. sn-Glycero-3-phosphocholine glycerophosphohydrolase (EC 3.1.4.2, 3.1.4.46), encoded by AOA14_RS02900 and AOA14_RS10525.
- H2O + 2-Acyl-sn-glycero-3-phosphoglycerol tetradec-7-enoyl -> H+ + Glycerophosphoglycerol + tetradecenoate in the cytosol. Lysophospholipase L2 (2-acylglycerophosphoglycerol, n-C14:1) (EC 3.1.1.5), encoded by AOA14_RS03455 and AOA14_RS13325.
- H2O + 2-Acyl-sn-glycero-3-phosphoethanolamine tetradec-7-enoyl -> H+ + Glycerophosphoethanolamine + tetradecenoate in the cytosol. Lysophospholipase L2 (2-acylglycerophosphoethanolamine, n-C14:1) (EC 3.1.1.5), encoded by AOA14_RS03455 and AOA14_RS13325.
- H2O + H+ + L-2-Lysophosphatidylethanolamine -> Glycerophosphoethanolamine + ocdca in the cytosol. Lysophospholipase L1 (2-acylglycerophosphoethanolamine, n-C18:0) (periplasm) (EC 3.1.1.5), encoded by AOA14_RS03455 and AOA14_RS13325.
- H2O + 2-tetradec-7-enoyl-sn-glycerol 3-phosphate -> 2 H+ + Glycerol-3-phosphate + tetradecenoate in the cytosol. Lysophospholipase L2 (2-acylglycerophosphotidate, n-C14:1) (EC 3.1.1.5), encoded by AOA14_RS03455 and AOA14_RS13325.

Genes: AOA14_RS03455, AOA14_RS13325, AOA14_RS01470, AOA14_RS03475, AOA14_RS07530, AOA14_RS17285, AOA14_RS02105, AOA14_RS02140, AOA14_RS02900, AOA14_RS10525, AOA14_RS02145, AOA14_RS16065, AOA14_RS03445, AOA14_RS07600, AOA14_RS03470, AOA14_RS16635, AOA14_RS17585, AOA14_RS17280, AOA14_RS03495